Purine metabolism - Wolbachia endosymbiont of Onchocerca ochengi
KEGG pathway woo00230
Organism: Wolbachia endosymbiont of Onchocerca ochengi (Prokaryotes > Bacteria > Alphaproteobacteria > Wolbachia)
Genes are placed on KEGG's reference pathway by orthology. The organism may not use every step.
Class: Metabolism > Nucleotide metabolism

De novo purine biosynthesis, PRPP + glutamine => IMP (module M00048, complete in this genome)
1) 5-Phospho-alpha-D-ribose 1-diphosphate + L-Glutamine => 5-Phosphoribosylamine. 5-Phosphoribosylamine + Diphosphate + L-Glutamate <=> L-Glutamine + 5-Phospho-alpha-D-ribose 1-diphosphate + H2O (R01072, EC 2.4.2.14). Catalysed by amidophosphoribosyltransferase: wOo_07380.
2) 5-Phosphoribosylamine => 5'-Phosphoribosylglycinamide. ATP + 5-Phosphoribosylamine + Glycine <=> ADP + Orthophosphate + 5'-Phosphoribosylglycinamide (R04144, EC 6.3.4.13). Catalysed by phosphoribosylamine---glycine ligase: wOo_04530.
3) 5'-Phosphoribosylglycinamide => 5'-Phosphoribosyl-N-formylglycinamide. 10-Formyltetrahydrofolate + 5'-Phosphoribosylglycinamide <=> Tetrahydrofolate + 5'-Phosphoribosyl-N-formylglycinamide (R04325, EC 2.1.2.2). Catalysed by phosphoribosylglycinamide formyltransferase 1: wOo_04590.
4) 5'-Phosphoribosyl-N-formylglycinamide => 2-(Formamido)-N1-(5'-phosphoribosyl)acetamidine. ATP + 5'-Phosphoribosyl-N-formylglycinamide + L-Glutamine + H2O <=> ADP + Orthophosphate + 2-(Formamido)-N1-(5'-phosphoribosyl)acetamidine + L-Glutamate (R04463, EC 6.3.5.3). Catalysed by phosphoribosylformylglycinamidine synthase subunit PurQ / glutaminase: wOo_04300; phosphoribosylformylglycinamidine synthase subunit PurSL: wOo_07350.
5) 2-(Formamido)-N1-(5'-phosphoribosyl)acetamidine => Aminoimidazole ribotide. ATP + 2-(Formamido)-N1-(5'-phosphoribosyl)acetamidine <=> ADP + Orthophosphate + Aminoimidazole ribotide (R04208, EC 6.3.3.1). Catalysed by phosphoribosylformylglycinamidine cyclo-ligase: wOo_04350.
6) Aminoimidazole ribotide => 5-Carboxyamino-1-(5-phospho-D-ribosyl)imidazole. ATP + Aminoimidazole ribotide + HCO3- <=> ADP + Orthophosphate + 5-Carboxyamino-1-(5-phospho-D-ribosyl)imidazole (R07404, EC 6.3.4.18). Catalysed by 5-(carboxyamino)imidazole ribonucleotide synthase: wOo_03490.
7) 5-Carboxyamino-1-(5-phospho-D-ribosyl)imidazole <=> 1-(5-Phospho-D-ribosyl)-5-amino-4-imidazolecarboxylate (R07405, EC 5.4.99.18). Catalysed by 5-(carboxyamino)imidazole ribonucleotide mutase: wOo_01740.
8) 1-(5-Phospho-D-ribosyl)-5-amino-4-imidazolecarboxylate <=> 1-(5'-Phosphoribosyl)-5-amino-4-(N-succinocarboxamide)-imidazole. ATP + 1-(5-Phospho-D-ribosyl)-5-amino-4-imidazolecarboxylate + L-Aspartate <=> ADP + Orthophosphate + 1-(5'-Phosphoribosyl)-5-amino-4-(N-succinocarboxamide)-imidazole (R04591, EC 6.3.2.6). Catalysed by phosphoribosylaminoimidazole-succinocarboxamide synthase: wOo_04340.
9) 1-(5'-Phosphoribosyl)-5-amino-4-(N-succinocarboxamide)-imidazole <=> 1-(5'-Phosphoribosyl)-5-amino-4-imidazolecarboxamide. 1-(5'-Phosphoribosyl)-5-amino-4-(N-succinocarboxamide)-imidazole <=> Fumarate + 1-(5'-Phosphoribosyl)-5-amino-4-imidazolecarboxamide (R04559, EC 4.3.2.2). Catalysed by adenylosuccinate lyase: wOo_09130.
10) 1-(5'-Phosphoribosyl)-5-amino-4-imidazolecarboxamide => 1-(5'-Phosphoribosyl)-5-formamido-4-imidazolecarboxamide. 10-Formyltetrahydrofolate + 1-(5'-Phosphoribosyl)-5-amino-4-imidazolecarboxamide <=> Tetrahydrofolate + 1-(5'-Phosphoribosyl)-5-formamido-4-imidazolecarboxamide (R04560, EC 2.1.2.3). Catalysed by phosphoribosylaminoimidazolecarboxamide formyltransferase / IMP cyclohydrolase: wOo_01240.
11) 1-(5'-Phosphoribosyl)-5-formamido-4-imidazolecarboxamide <=> IMP. IMP + H2O <=> 1-(5'-Phosphoribosyl)-5-formamido-4-imidazolecarboxamide (R01127, EC 3.5.4.10). Catalysed by phosphoribosylaminoimidazolecarboxamide formyltransferase / IMP cyclohydrolase: wOo_01240.

Guanine ribonucleotide biosynthesis, IMP => GDP,GTP (module M00050, complete in this genome)
1) IMP => Xanthosine 5'-phosphate. IMP + NAD+ + H2O <=> Xanthosine 5'-phosphate + NADH + H+ (R01130, EC 1.1.1.205). Catalysed by IMP dehydrogenase: wOo_00350.
2) Xanthosine 5'-phosphate => GMP. ATP + Xanthosine 5'-phosphate + Ammonia <=> AMP + Diphosphate + GMP (R01230, EC 6.3.5.2). Catalysed by GMP synthase (glutamine-hydrolysing): wOo_04550. Alternatively: ATP + Xanthosine 5'-phosphate + L-Glutamine + H2O <=> AMP + Diphosphate + GMP + L-Glutamate (R01231, EC 6.3.5.2). Catalysed by GMP synthase (glutamine-hydrolysing): wOo_04550.
3) GMP <=> GDP. ATP + GMP <=> ADP + GDP (R00332, EC 2.7.4.8). Catalysed by guanylate kinase: wOo_00170.
4) GDP <=> GTP. ATP + GDP <=> ADP + GTP (R00330, EC 2.7.4.6). Catalysed by nucleoside-diphosphate kinase: wOo_06530.

Adenine ribonucleotide biosynthesis, IMP => ADP,ATP (module M00049, complete in this genome)
1) IMP => N6-(1,2-Dicarboxyethyl)-AMP. GTP + IMP + L-Aspartate <=> GDP + Orthophosphate + N6-(1,2-Dicarboxyethyl)-AMP (R01135, EC 6.3.4.4). Catalysed by adenylosuccinate synthase: wOo_09640.
2) N6-(1,2-Dicarboxyethyl)-AMP => AMP. N6-(1,2-Dicarboxyethyl)-AMP <=> Fumarate + AMP (R01083, EC 4.3.2.2). Catalysed by adenylosuccinate lyase: wOo_09130.
3) AMP <=> ADP. ATP + AMP <=> 2 ADP (R00127, EC 2.7.4.3). Catalysed by adenylate kinase: wOo_10270.
4) ADP <=> ATP. ATP + NDP <=> ADP + Nucleoside triphosphate (R00331, EC 2.7.4.6). Catalysed by nucleoside-diphosphate kinase: wOo_06530.

Deoxyribonucleotide biosynthesis, ADP/GDP/CDP/UDP => dATP/dGTP/dCTP/dUTP (module M00053, complete in this genome)
1) ADP => dADP. dADP + Thioredoxin disulfide + H2O <=> Thioredoxin + ADP (R02017, EC 1.17.4.1). Catalysed by ribonucleoside-diphosphate reductase alpha chain: wOo_00940; ribonucleoside-diphosphate reductase beta chain: wOo_02550.
2) dADP <=> dATP. ATP + dADP <=> ADP + dATP (R01137, EC 2.7.4.6). Catalysed by nucleoside-diphosphate kinase: wOo_06530.
3) New starting compound: GDP => dGDP. dGDP + Thioredoxin disulfide + H2O <=> GDP + Thioredoxin (R02019, EC 1.17.4.1). Catalysed by ribonucleoside-diphosphate reductase alpha chain: wOo_00940; ribonucleoside-diphosphate reductase beta chain: wOo_02550.
4) dGDP <=> dGTP. ATP + dGDP <=> ADP + dGTP (R01857, EC 2.7.4.6). Catalysed by nucleoside-diphosphate kinase: wOo_06530.
5) New starting compound: CDP => dCDP. dCDP + Thioredoxin disulfide + H2O <=> Thioredoxin + CDP (R02024, EC 1.17.4.1). Catalysed by ribonucleoside-diphosphate reductase alpha chain: wOo_00940; ribonucleoside-diphosphate reductase beta chain: wOo_02550.
6) dCDP => dCTP. ATP + dCDP <=> ADP + dCTP (R02326, EC 2.7.4.6). Catalysed by nucleoside-diphosphate kinase: wOo_06530.
7) New starting compound: UDP => dUDP. dUDP + Thioredoxin disulfide + H2O <=> Thioredoxin + UDP (R02018, EC 1.17.4.1). Catalysed by ribonucleoside-diphosphate reductase alpha chain: wOo_00940; ribonucleoside-diphosphate reductase beta chain: wOo_02550.
8) dUDP => dUTP. ATP + dUDP <=> ADP + dUTP (R02331, EC 2.7.4.6). Catalysed by nucleoside-diphosphate kinase: wOo_06530.

Further reactions
IMP => Inosine. IMP + H2O <=> Inosine + Orthophosphate (R01126, EC 3.1.3.5). Catalysed by 5'/3'-nucleotidase: wOo_06930.
AMP => Adenosine. AMP + H2O <=> Adenosine + Orthophosphate (R00183, EC 3.1.3.5). Catalysed by 5'/3'-nucleotidase: wOo_06930.
GMP => Guanosine. GMP + H2O <=> Guanosine + Orthophosphate (R01227, EC 3.1.3.5). Catalysed by 5'/3'-nucleotidase: wOo_06930.
D-Ribose 5-phosphate => 5-Phospho-alpha-D-ribose 1-diphosphate. ATP + D-Ribose 5-phosphate <=> AMP + 5-Phospho-alpha-D-ribose 1-diphosphate (R01049, EC 2.7.6.1). Catalysed by ribose-phosphate pyrophosphokinase: wOo_03930.
dAMP <=> dADP. ATP + dAMP <=> ADP + dADP (R01547, EC 2.7.4.3). Catalysed by adenylate kinase: wOo_10270.
dAMP <=> Deoxyadenosine. dAMP + H2O <=> Deoxyadenosine + Orthophosphate (R02088, EC 3.1.3.5). Catalysed by 5'/3'-nucleotidase: wOo_06930.
Xanthosine 5'-phosphate => Xanthosine. Xanthosine 5'-phosphate + H2O <=> Xanthosine + Orthophosphate (R02719, EC 3.1.3.5). Catalysed by 5'/3'-nucleotidase: wOo_06930.
dGMP <=> Deoxyguanosine. dGMP + H2O <=> Deoxyguanosine + Orthophosphate (R01968, EC 3.1.3.5). Catalysed by 5'/3'-nucleotidase: wOo_06930.
dGMP <=> dGDP. ATP + dGMP <=> ADP + dGDP (R02090, EC 2.7.4.8). Catalysed by guanylate kinase: wOo_00170.
N6-Succino-2-amino-2'-deoxyadenylate => dZMP. N6-Succino-2-amino-2'-deoxyadenylate <=> dZMP + Fumarate (R12851, EC 4.3.2.2). Catalysed by adenylosuccinate lyase: wOo_09130.
dZMP => dZDP. dZMP + ATP <=> dZDP + ADP (R12852, EC 2.7.4.8). Catalysed by guanylate kinase: wOo_00170.
dZDP => dZTP. dZDP + ATP <=> dZTP + ADP (R12853, EC 2.7.4.6). Catalysed by nucleoside-diphosphate kinase: wOo_06530.
dGTP => Deoxyguanosine. dGTP + H2O <=> Deoxyguanosine + Triphosphate (R01856, EC 3.1.5.1). Catalysed by dGTPase: wOo_07920.
IDP <=> ITP. ATP + IDP <=> ADP + ITP (R00722, EC 2.7.4.6). Catalysed by nucleoside-diphosphate kinase: wOo_06530.
dIDP <=> dITP. ATP + dIDP <=> ADP + dITP (R03530, EC 2.7.4.6). Catalysed by nucleoside-diphosphate kinase: wOo_06530.
3'-AMP => Adenosine. 3'-AMP + H2O <=> Adenosine + Orthophosphate (R01562, EC 3.1.3.6). Catalysed by 5'/3'-nucleotidase: wOo_06930.
Guanosine 3'-phosphate => Guanosine. Guanosine 3'-phosphate + H2O <=> Guanosine + Orthophosphate (R02148, EC 3.1.3.6). Catalysed by 5'/3'-nucleotidase: wOo_06930.

Compounds on the reference map, across all species
ATP; ADP; CO2; Ammonia; AMP; GDP; Glycine; DNA; GTP; RNA; Glyoxylate; 3'-Phosphoadenylyl sulfate; Adenosine 3',5'-bisphosphate; Sulfate; L-Glutamine; ITP; Urea; IDP; D-Ribose 5-phosphate; 5-Phospho-alpha-D-ribose 1-diphosphate; IMP; dATP; GMP; Adenine; Carbamoyl phosphate; dADP; Oxalate; Adenosine; Adenylyl sulfate; Guanine; Hypoxanthine; dGTP; HCO3-; Inosine; ADP-ribose; Deoxyguanosine; dAMP; dGDP; dGMP; Urate; Xanthine; Guanosine; Allantoate; Deoxyadenosine; 3',5'-Cyclic AMP; (S)-Ureidoglycolate; alpha-D-Ribose 1-phosphate; Xanthosine 5'-phosphate; XTP; Oxalureate; 3',5'-Cyclic GMP; Guanosine 3',5'-bis(diphosphate); P1,P4-Bis(5'-adenosyl)tetraphosphate; P1,P4-Bis(5'-guanosyl) tetraphosphate; dIDP; dITP; 3'-AMP; Oxamate; Xanthosine; (S)-Ureidoglycine; (R)(-)-Allantoin; (S)-Allantoin; 2',3'-Cyclic AMP; N-Formiminoglycine; 5-Phosphoribosylamine; Aminoimidazole ribotide; Adenosine tetraphosphate; Inosine 5'-tetraphosphate; N6-(1,2-Dicarboxyethyl)-AMP; 5'-Phosphoribosylglycinamide; 5-Amino-4-imidazolecarboxyamide; 5'-Phosphoribosyl-N-formylglycinamide; P1,P4-Bis(5'-xanthosyl) tetraphosphate; Guanosine 3'-diphosphate 5'-triphosphate; 2-(Formamido)-N1-(5'-phosphoribosyl)acetamidine; 1-(5'-Phosphoribosyl)-5-amino-4-imidazolecarboxamide; 1-(5'-Phosphoribosyl)-5-formamido-4-imidazolecarboxamide; 1-(5-Phospho-D-ribosyl)-5-amino-4-imidazolecarboxylate; 1-(5'-Phosphoribosyl)-5-amino-4-(N-succinocarboxamide)-imidazole; 5-Aminoimidazole; Deoxyinosine; Urate-3-ribonucleoside; 5-Ureido-4-imidazole carboxylate; 5-Amino-4-imidazole carboxylate; Acetyl adenylate; Guanosine 3'-phosphate; 2',3'-Cyclic GMP; Imidazolone; 2'-Deoxyinosine 5'-phosphate; P1,P3-Bis(5'-adenosyl) triphosphate; 5'-Benzoylphosphoadenosine; 5'-Butyrylphosphoinosine; 5-Hydroxyisourate; 5-Hydroxy-2-oxo-4-ureido-2,5-dihydro-1H-imidazole-5-carboxylate; 5-Carboxyamino-1-(5-phospho-D-ribosyl)imidazole; N6-Succino-2-amino-2'-deoxyadenylate; dZMP; dZDP; dZTP; 8-Hydroxyadenine; 2,8-Dihydroxyadenine

Modules complete in this genome
De novo purine biosynthesis, PRPP + glutamine => IMP (M00048)
Adenine ribonucleotide biosynthesis, IMP => ADP,ATP (M00049)
Guanine ribonucleotide biosynthesis, IMP => GDP,GTP (M00050)
Deoxyribonucleotide biosynthesis, ADP/GDP/CDP/UDP => dATP/dGTP/dCTP/dUTP (M00053)
PRPP biosynthesis, ribose-5P => PRPP (M00005)

Related pathways
Pentose phosphate pathway; Arginine biosynthesis; Alanine, aspartate and glutamate metabolism; Glycine, serine and threonine metabolism; Glyoxylate and dicarboxylate metabolism; Thiamine metabolism; Riboflavin metabolism; Folate biosynthesis
